Sphingolipid metabolism in Escherichia coli O1:K1 / APEC
Subsystem of Path2Models BMID000000140264, a genome-scale metabolic model of Escherichia coli O1:K1 / APEC. It holds 4 reactions and 3 genes.
The model assigns no subsystems; reactions are grouped by the KEGG pathway of their KEGG reaction, so a group may be only a fragment of its pathway. Arrows are two-way because the pipeline did not curate directions.

reaction | equation | compartment | EC | gene rule | PMID
MNXR54757_i: Digalactosylceramide galactohydrolase | H2O + lactosyl-N-acylsphingosine <=> D-galactosyl-N-acylsphingosine + D-galactopyranose | intracellular | 3.2.1.22 | APECO1_2332 | -
MNXR6417_i: Sulfatide sulfohydrolase | 2 H(+) + D-galactosyl-N-acylsphingosine + sulfate <=> galactosylceramide sulfate + H2O | intracellular | 3.1.6.1, 3.1.6.8 | APECO1_2677 | -
MNXR59478_i: R06099 | H2O + lactosyl-N-acylsphingosine <=> beta-D-glucosyl-(1<->1)-ceramide + D-galactopyranose | intracellular | 3.2.1.23 | APECO1_1649 | -
MNXR57570_i: UDP-galactose:beta-D-glucosyl-(1<->1)-ceramide beta-1,4-galactosyltransferase | H(+) + UDP + lactosyl-N-acylsphingosine <=> beta-D-glucosyl-(1<->1)-ceramide + UDP-alpha-D-galactose | intracellular | 2.4.1.274, 2.4.1.275 | APECO1_1649 | -

Genes: APECO1_2332, APECO1_1649, APECO1_2677